# Naphthalene degradation - Novosphingobium sp. P6W
KEGG pathway nov00626
Organism: Novosphingobium sp. P6W (Prokaryotes > Bacteria > Alphaproteobacteria > Novosphingobium)
Derived from the reference map by orthology, which does not show that the pathway is active here.
Only part of this genome's gene assignments is listed here.
Class: Metabolism > Xenobiotics biodegradation and metabolism

## Reactions
- Naphthalene => cis-1,2-Dihydronaphthalene-1,2-diol. Naphthalene + Oxygen + NADH + H+ <=> cis-1,2-Dihydronaphthalene-1,2-diol + NAD+ (R02968, EC 1.14.12.12). Catalysed by naphthalene 1,2-dioxygenase ferredoxin component: TQ38_019630.
- Salicylate => 2,5-Dihydroxybenzoate. Salicylate + NADH + Oxygen + H+ <=> 2,5-Dihydroxybenzoate + NAD+ + H2O (R07709, EC 1.14.13.172). Catalysed by naphthalene 1,2-dioxygenase ferredoxin component: TQ38_019630.
- Salicylate => 2,5-Dihydroxybenzoate. Salicylate + NADPH + Oxygen + H+ <=> 2,5-Dihydroxybenzoate + NADP+ + H2O (R07710, EC 1.14.13.172). Catalysed by naphthalene 1,2-dioxygenase ferredoxin component: TQ38_019630.
- 1-Methylnaphthalene => cis-1,2-Dihydroxy-1,2-dihydro-8-methylnaphthalene. 1-Methylnaphthalene + Oxygen + NADH + H+ <=> cis-1,2-Dihydroxy-1,2-dihydro-8-methylnaphthalene + NAD+ (R06909, EC 1.14.12.12). Catalysed by naphthalene 1,2-dioxygenase ferredoxin component: TQ38_019630.
- 1-Hydroxymethylnaphthalene => 1-Naphthaldehyde. 1-Hydroxymethylnaphthalene + NAD+ <=> 1-Naphthaldehyde + NADH + H+ (R06917, EC 1.1.1.1). Catalysed by S-(hydroxymethyl)glutathione dehydrogenase / alcohol dehydrogenase: TQ38_022165, TQ38_027160, TQ38_027850.
- (2-Naphthyl)methanol => 2-Naphthaldehyde. (2-Naphthyl)methanol + NAD+ <=> 2-Naphthaldehyde + NADH + H+ (R06927, EC 1.1.1.1). Catalysed by S-(hydroxymethyl)glutathione dehydrogenase / alcohol dehydrogenase: TQ38_022165, TQ38_027160, TQ38_027850.
- (2-Naphthyl)methanol => cis-1,2-Dihydroxy-1,2-dihydro-7-hydroxymethylnaphthalene. (2-Naphthyl)methanol + Oxygen + NADH + H+ <=> cis-1,2-Dihydroxy-1,2-dihydro-7-hydroxymethylnaphthalene + NAD+ (R06930, EC 1.14.12.12). Catalysed by naphthalene 1,2-dioxygenase ferredoxin component: TQ38_019630.
- 2-Methylnaphthalene => cis-1,2-Dihydroxy-1,2-dihydro-7-methylnaphthalene. 2-Methylnaphthalene + Oxygen + NADH + H+ <=> cis-1,2-Dihydroxy-1,2-dihydro-7-methylnaphthalene + NAD+ (R06937, EC 1.14.12.12). Catalysed by naphthalene 1,2-dioxygenase ferredoxin component: TQ38_019630.
